Cardiolipin Biosynthesis CL(22:6(4Z,7Z,10Z,13Z,16Z,19Z)/18:0/20:4(5Z,8Z,11Z,14Z)/22:6(4Z,7Z,10Z,13Z,16Z,19Z)) (SMP0239370)

Organism: Homo sapiens
Category: Metabolite Pathway / Metabolic

Reactions among these elements:
1. Dihydroxyacetone phosphate + NADH => Glycerol 3-phosphate + NAD; catalyst: Glycerol-3-phosphate dehydrogenase [NAD(+)], cytoplasmic (GPD1)
2. Docosahexaenoyl-CoA + Glycerol 3-phosphate => Coenzyme A + LysoPA(22:6(4Z,7Z,10Z,13Z,16Z,19Z)/0:0); catalyst: Glycerol-3-phosphate acyltransferase (GPAM)
3. LysoPA(22:6(4Z,7Z,10Z,13Z,16Z,19Z)/0:0) + Stearoyl-CoA => PA(22:6(4Z,7Z,10Z,13Z,16Z,19Z)/18:0) + Coenzyme A; catalyst: 1-Acyl-sn-glycerol-3-phosphate acyltransferase epsilon (AGPAT5)
4. Cytidine triphosphate + PA(22:6(4Z,7Z,10Z,13Z,16Z,19Z)/18:0) => Pyrophosphate + CDP-DG(22:6(4Z,7Z,10Z,13Z,16Z,19Z)/18:0); catalyst: Phosphatidate cytidylyltransferase 2 (CDS2)
5. CDP-DG(22:6(4Z,7Z,10Z,13Z,16Z,19Z)/18:0) + Glycerol 3-phosphate => PGP(22:6(4Z,7Z,10Z,13Z,16Z,19Z)/18:0) + Cytidine monophosphate; catalyst: CDP-diacylglycerol--glycerol-3-phosphate 3-phosphatidyltransferase, mitochondrial (PGS1)

Proteins:
Glycerol-3-phosphate dehydrogenase [NAD(+)], cytoplasmic (GPD1, P21695); 1-Acyl-sn-glycerol-3-phosphate acyltransferase epsilon (AGPAT5, Q9NUQ2); Phosphatidate cytidylyltransferase 2 (CDS2, O95674); CDP-diacylglycerol--glycerol-3-phosphate 3-phosphatidyltransferase, mitochondrial (PGS1, Q32NB8); Phosphatidylglycerophosphatase and protein-tyrosine phosphatase 1 (PTPMT1, Q8WUK0); Cardiolipin synthase (CRLS1, Q9UJA2); Glycerol-3-phosphate acyltransferase

Genes in the diagram:
GPAM

Metabolites:
CDP-DG(20:4(5Z,8Z,11Z,14Z)/22:6(4Z,7Z,10Z,13Z,16Z,19Z)); CDP-DG(22:6(4Z,7Z,10Z,13Z,16Z,19Z)/18:0); Coenzyme A; Cytidine monophosphate; Cytidine triphosphate; Dihydroxyacetone phosphate; Docosahexaenoyl-CoA; Glycerol 3-phosphate; Hydrogen Ion; LysoPA(22:6(4Z,7Z,10Z,13Z,16Z,19Z)/0:0); NAD; NADH; PA(22:6(4Z,7Z,10Z,13Z,16Z,19Z)/18:0); PG(16:0/16:0); PGP(22:6(4Z,7Z,10Z,13Z,16Z,19Z)/18:0); Phosphate; Pyrophosphate; Stearoyl-CoA; Water

Summary:
Cardiolipin (CL) is an important component of the inner mitochondrial membrane where it constitutes about 20% of the total lipid composition. It is essential for the optimal function of numerous enzymes that are involved in mitochondrial energy metabolism (Wikipedia). Cardiolipin biosynthesis occurs mainly in the mitochondria, but there also exists an alternative synthesis route for CDP-diacylglycerol that takes place in the endoplasmic reticulum. This second route may supplement this pathway. All membrane-localized enzymes are coloured dark green in the image. First, dihydroxyacetone phosphate (or glycerone phosphate) from glycolysis is used by the cytosolic enzyme glycerol-3-phosphate dehydrogenase [NAD(+)] to synthesize sn-glycerol 3-phosphate. Second, the mitochondrial outer membrane enzyme glycerol-3-phosphate acyltransferase esterifies an acyl-group to the sn-1 position of sn-glycerol 3-phosphate to form 1-acyl-sn-glycerol 3-phosphate (lysophosphatidic acid or LPA). Third, the enzyme 1-acyl-sn-glycerol-3-phosphate acyltransferase converts LPA into phosphatidic acid (PA or 1,2-diacyl-sn-glycerol 3-phosphate) by esterifying an acyl-group to the sn-2 position of the glycerol backbone. PA is then transferred to the inner mitochondrial membrane to continue cardiolipin synthesis. Fourth, magnesium-dependent phosphatidate cytidylyltransferase catalyzes the conversion of PA into CDP-diacylglycerol. Fifth, CDP-diacylglycerol--glycerol-3-phosphate 3-phosphatidyltransferase synthesizes phosphatidylglycerophosphate (PGP). Sixth, phosphatidylglycerophosphatase and protein-tyrosine phosphatase dephosphorylates PGP to form phosphatidylglycerol (PG). Last, cardiolipin synthase catalyzes the synthesis of cardiolipin by transferring a phosphatidyl group from a second CDP-diacylglycerol to PG. It requires a divalent metal cation cofactor.

References:
PMID 16678169, PMID 21173190, PMID 22409430, PMID 18238778, PMID 16460752, PMID 24549054, PMID 7772607, PMID 14702039, PMID 17974005